One subsystem of EMBL GEMs Neofamilia massiliensis SIT13, a genome-scale metabolic model of Neofamilia massiliensis SIT13: 4 reactions and 4 genes.
The model file names no subsystems; reactions are grouped by the subsystem or pathway that their identifiers have in BiGG, VMH, KEGG or MetaCyc, so a group may be only a fragment of its pathway.

1. Acetate kinase, EC 2.7.2.15
   Acetate + ATP <=> Acetyl phosphate + ADP  (cytosol)
   Genes: WP_054252114.1

2. Phosphotransacetylase, EC 2.3.1.8
   Acetyl-CoA + Phosphate <=> Acetyl phosphate + CoA  (cytosol)
   Genes: WP_054251539.1

3. Lactate racemase, EC 5.1.2.1
   L-Lactate <=> D-Lactate  (cytosol)

4. Pyruvate formate lyase, EC 2.3.1.54
   CoA + Pyruvate => Acetyl-CoA + Formate  (cytosol)
   Genes: WP_082380147.1 or (WP_054251420.1 and WP_082380147.1)

Genes: WP_054252114.1, WP_082380147.1, WP_054251420.1, WP_054251539.1

Subsystem: Pyruvate metabolism